Generated by homology with MetaCyc database (JunGeng/Microbiota-D3): stachyose degradation
Organism: Turicibacter sanguinis
4 reactions and 7 genes.

1. UTP-glucose-1-phosphate uridylyltransferase;UTP--glucose-1-phosphate uridylyltransferase;UDP-glucose pyrophosphorylase;UTPmdashglucose-1-phosphate uridylyltransferase;UTP:glucose-1-phosphate uridylyltransferase;UDP-galactose/glucose pyrophosphorylase;UDP-D-glucose pyrophosphorylase, EC 2.7.7.64, 2.7.7.9
   alpha-D-glucopyranose 1-phosphate + H+ + UTP <-> UDP-alpha-D-glucose + diphosphate  (system)
   Genes: WP_055242448.1 or WP_055276876.1
   Evidence: PMID 16829585

2. UDP-glucose 4-epimerase;UDP-galactose 4-epimerase;UDP-D-glucose/UDP-D-galactose 4-epimerase;UDP-glucose-4-epimerase, EC 5.1.3.2
   UDP-alpha-D-glucose <-> UDP-alpha-D-galactose  (system)
   Genes: WP_055242642.1 or WP_055276963.1

3. raffinose alpha-galactosidase;raffinose galactohydrolase
   raffinose + H2O -> alpha-D-galactopyranose + sucrose  (system)
   Genes: WP_055276939.1 or WP_055277393.1
   Evidence: PMID 16662141

4. galactokinase, EC 2.7.1.6
   alpha-D-galactopyranose + ATP <-> ADP + alpha-D-galactose 1-phosphate + H+  (system)
   Genes: WP_055276959.1

Genes: WP_055242448.1, WP_055276876.1, WP_055276959.1, WP_055276939.1, WP_055277393.1, WP_055242642.1, WP_055276963.1